Methylococcus capsulatus str. Bath SEED model (ModelSEED/ProjectNotebooks): Polyamine Metabolism
Organism: Methylococcus capsulatus str. Bath
6 reactions and 6 genes.

1. L-Arginine carboxy-lyase, EC 4.1.1.19
   L-Arginine + H+ -> CO2 + Agmatine  (cytosol)
   Genes: peg.13

2. Agmatine iminohydrolase, EC 3.5.3.12
   H2O + Agmatine -> NH3 + N-Carbamoylputrescine  (cytosol)
   Genes: peg.1676

3. N-Carbamoylputrescine amidohydrolase, EC 3.5.1.53
   H2O + 2 H+ + N-Carbamoylputrescine -> CO2 + NH3 + Putrescine  (cytosol)
   Genes: peg.1677

4. S-Adenosylmethioninamine:putrescine 3-aminopropyltransferase, EC 2.5.1.16
   Putrescine + S-Adenosylmethioninamine <-> H+ + 5-Methylthioadenosine + Spermidine  (cytosol)
   Genes: peg.12

5. Methylthioadenosine methylthioribohydrolase, EC 3.2.2.9
   H2O + 5-Methylthioadenosine <-> Adenine + 5-Methylthio-D-ribose  (cytosol)
   Genes: peg.1601

6. S-Adenosyl-L-methionine carboxy-lyase, EC 4.1.1.50
   S-Adenosyl-L-methionine + H+ -> CO2 + S-Adenosylmethioninamine  (cytosol)
   Genes: peg.1429

Genes: peg.1677, peg.13, peg.12, peg.1601, peg.1676, peg.1429